33036.0 (lanl/friendlyNets): mevalonate pathway III (archaea)
Organism: Anaerococcus tetradius
3 reactions.
The model file names no subsystems; reactions are grouped by the subsystem or pathway that their identifiers have in BiGG, VMH, KEGG or MetaCyc, so a group may be only a fragment of its pathway.

1. rxn43975_c0, EC 2.7.1.185
   ATP + Mevalonic acid => (3R)-5-hydroxy-3-methyl-3-(phosphonatooxy)pentanoate + ADP + H+  (cytosol)

2. (R)-mevalonate 3-phosphate 5-hosphotransferase (rxn42732_c0), EC 2.7.1.186
   ATP + (3R)-5-hydroxy-3-methyl-3-(phosphonatooxy)pentanoate => (3R)-3-methyl-3,5-bis(phosphonatooxy)pentanoate + ADP + H+  (cytosol)

3. rxn41263_c0, EC 4.1.1.110
   H+ + (3R)-3-methyl-3,5-bis(phosphonatooxy)pentanoate => Isopentenyl phosphate + Phosphate + CO2  (cytosol)